Ether lipid metabolism - Escherichia coli P12b
KEGG pathway elp00565
Organism: Escherichia coli P12b (Prokaryotes > Bacteria > Enterobacteria > Escherichia)
The steps and any description are KEGG's general ones. This genome's genes are matched to them by orthology.
Class: Metabolism > Lipid metabolism

## Reactions
O-1-Alk-1-enyl-2-acyl-sn-glycero-3-phosphoethanolamine => 1-(1-Alkenyl)-sn-glycero-3-phosphoethanolamine. O-1-Alk-1-enyl-2-acyl-sn-glycero-3-phosphoethanolamine + H2O <=> 1-(1-Alkenyl)-sn-glycero-3-phosphoethanolamine + Carboxylate (R07379, EC 3.1.1.4). Catalysed by phospholipase A1/A2: pldA (P12B_c3945).
1-Radyl-2-acyl-sn-glycero-3-phosphocholine => 1-Organyl-2-lyso-sn-glycero-3-phosphocholine. 1-Radyl-2-acyl-sn-glycero-3-phosphocholine + H2O <=> 1-Organyl-2-lyso-sn-glycero-3-phosphocholine + Carboxylate (R07387, EC 3.1.1.4). Catalysed by phospholipase A1/A2: pldA.
